A KEGG organism pathway
Organism: Chlamydia trachomatis K/SotonK1 (Prokaryotes > Bacteria > Chlamydiota > Chlamydia)
Projected from a reference pathway through KEGG orthologs, so not all of it need apply to this organism.

Reaction sequence 1:
Step 1: 2-Oxoglutarate + Enzyme N6-(lipoyl)lysine => [Dihydrolipoyllysine-residue succinyltransferase] S-succinyldihydrolipoyllysine. 2-Oxoglutarate + Thiamin diphosphate <=> 3-Carboxy-1-hydroxypropyl-ThPP + CO2 (R00621, EC 1.2.4.2). Catalysed by 2-oxoglutarate dehydrogenase E1 component: SOTONK1_00056. Then: 3-Carboxy-1-hydroxypropyl-ThPP + Enzyme N6-(lipoyl)lysine <=> [Dihydrolipoyllysine-residue succinyltransferase] S-succinyldihydrolipoyllysine + Thiamin diphosphate (R03316, EC 1.2.4.2). Catalysed by 2-oxoglutarate dehydrogenase E1 component: SOTONK1_00056. Alternatively: 2-Oxoglutarate + Enzyme N6-(lipoyl)lysine <=> [Dihydrolipoyllysine-residue succinyltransferase] S-succinyldihydrolipoyllysine + CO2 (R01700, EC 1.2.4.2). Catalysed by 2-oxoglutarate dehydrogenase E1 component: SOTONK1_00056.
Step 2: [Dihydrolipoyllysine-residue succinyltransferase] S-succinyldihydrolipoyllysine <=> Succinyl-CoA + Enzyme N6-(dihydrolipoyl)lysine. Succinyl-CoA + Enzyme N6-(dihydrolipoyl)lysine <=> CoA + [Dihydrolipoyllysine-residue succinyltransferase] S-succinyldihydrolipoyllysine (R02570, EC 2.3.1.61). Catalysed by 2-oxoglutarate dehydrogenase E2 component (dihydrolipoamide succinyltransferase): SOTONK1_00419, SOTONK1_00057.
Step 3: Enzyme N6-(dihydrolipoyl)lysine <=> Enzyme N6-(lipoyl)lysine. Enzyme N6-(dihydrolipoyl)lysine + NAD+ <=> Enzyme N6-(lipoyl)lysine + NADH + H+ (R07618, EC 1.8.1.4). Catalysed by dihydrolipoyl dehydrogenase: SOTONK1_00590.
Step 4: Succinyl-CoA <=> Succinate. ATP + Succinate + CoA <=> ADP + Orthophosphate + Succinyl-CoA (R00405, EC 6.2.1.5). Catalysed by succinyl-CoA synthetase alpha subunit: SOTONK1_00878; succinyl-CoA synthetase beta subunit: SOTONK1_00877.
Step 5: Succinate <=> Fumarate. Quinone + Succinate <=> Hydroquinone + Fumarate (R02164, EC 1.3.5.1). Catalysed by succinate dehydrogenase flavoprotein subunit: SOTONK1_00625; succinate dehydrogenase iron-sulfur subunit: SOTONK1_00624; succinate dehydrogenase cytochrome b subunit: SOTONK1_00627.
Step 6: Fumarate <=> (S)-Malate. (S)-Malate <=> Fumarate + H2O (R01082, EC 4.2.1.2). Catalysed by fumarate hydratase, class II: SOTONK1_00914.
Step 7: (S)-Malate <=> Oxaloacetate. (S)-Malate + NAD+ <=> Oxaloacetate + NADH + H+ (R00342, EC 1.1.1.37). Catalysed by malate dehydrogenase: SOTONK1_00394.

Reaction sequence 2:
Step 1: Pyruvate + Thiamin diphosphate => 2-(alpha-Hydroxyethyl)thiamine diphosphate. Pyruvate + Thiamin diphosphate <=> 2-(alpha-Hydroxyethyl)thiamine diphosphate + CO2 (R00014, EC 1.2.4.1). Catalysed by pyruvate dehydrogenase E1 component subunit alpha: SOTONK1_00254; pyruvate dehydrogenase E1 component subunit beta: SOTONK1_00255.
Step 2: 2-(alpha-Hydroxyethyl)thiamine diphosphate + Enzyme N6-(lipoyl)lysine <=> [Dihydrolipoyllysine-residue acetyltransferase] S-acetyldihydrolipoyllysine + Thiamin diphosphate (R03270, EC 1.2.4.1). Catalysed by pyruvate dehydrogenase E1 component subunit alpha: SOTONK1_00254; pyruvate dehydrogenase E1 component subunit beta: SOTONK1_00255.
Step 3: [Dihydrolipoyllysine-residue acetyltransferase] S-acetyldihydrolipoyllysine <=> Acetyl-CoA + Enzyme N6-(dihydrolipoyl)lysine. Acetyl-CoA + Enzyme N6-(dihydrolipoyl)lysine <=> CoA + [Dihydrolipoyllysine-residue acetyltransferase] S-acetyldihydrolipoyllysine (R02569, EC 2.3.1.12). Catalysed by pyruvate dehydrogenase E2 component (dihydrolipoyllysine-residue acetyltransferase): SOTONK1_00256.
* Alternative to steps 1-3: Pyruvate => Acetyl-CoA. Pyruvate + CoA + NAD+ <=> Acetyl-CoA + CO2 + NADH + H+ (R00209, EC 1.2.1.104). Catalysed by pyruvate dehydrogenase E1 component subunit alpha: SOTONK1_00254; pyruvate dehydrogenase E1 component subunit beta: SOTONK1_00255; dihydrolipoyl dehydrogenase: SOTONK1_00590; pyruvate dehydrogenase E2 component (dihydrolipoyllysine-residue acetyltransferase): SOTONK1_00256.
Step 4: Enzyme N6-(dihydrolipoyl)lysine <=> Enzyme N6-(lipoyl)lysine. Reaction R07618 (SOTONK1_00590), as in step 3 of reaction sequence 1.

Further reactions:
* Oxaloacetate => Phosphoenolpyruvate. GTP + Oxaloacetate <=> GDP + Phosphoenolpyruvate + CO2 (R00431, EC 4.1.1.32). Catalysed by phosphoenolpyruvate carboxykinase (GTP): SOTONK1_00755.
* Oxaloacetate => Phosphoenolpyruvate. ITP + Oxaloacetate <=> IDP + Phosphoenolpyruvate + CO2 (R00726, EC 4.1.1.32). Catalysed by phosphoenolpyruvate carboxykinase (GTP): SOTONK1_00755.

Name of this pathway: Citrate cycle (TCA cycle) - Chlamydia trachomatis K/SotonK1
KEGG pathway ctrk00020
Class: Metabolism > Carbohydrate metabolism

Modules complete in this genome:
* Citrate cycle, second carbon oxidation, 2-oxoglutarate => oxaloacetate (M00011)
* Pyruvate oxidation, pyruvate => acetyl-CoA (M00307)
